KBase model GCF_001190755.1: genome-scale metabolic model of Campylobacter ureolyticus RIGS 9880

The model has 829 reactions, 821 metabolites and 452 genes. Metabolites by compartment: cytosol 753, extracellular space 68.
The model file names no subsystems; reactions are grouped by the subsystem or pathway that their identifiers have in BiGG, VMH, KEGG or MetaCyc, so a group may be only a fragment of its pathway.

Subsystems (reactions, genes):
- Reactions with no subsystem: 193, 148
- Exchange and demand reactions: 70, 0
- Transport: 48, 22
- Purine metabolism: 40, 29
- Glycerophospholipid metabolism: 39, 7
- Fatty acid biosynthesis: 29, 10
- Pyrimidine metabolism: 28, 20
- Porphyrin and chlorophyll metabolism: 22, 12
- Phenylalanine, tyrosine and tryptophan biosynthesis: 18, 14
- Lipopolysaccharide biosynthesis: 18, 11
- Arginine and proline metabolism: 14, 10
- Folate biosynthesis: 13, 8
- Glycine, serine and threonine metabolism: 13, 15
- Glycolysis / Gluconeogenesis: 12, 12
- Terpenoid backbone biosynthesis: 12, 6
- Transport, Inner Membrane: 11, 10
- Pantothenate and CoA biosynthesis: 11, 8
- Histidine metabolism: 11, 8
- Ubiquinone and other terpenoid-quinone biosynthesis: 11, 3
- Cysteine and methionine metabolism: 10, 7
- Lipopolysaccharide Biosynthesis / Recycling: 10, 2
- Nicotinate and nicotinamide metabolism: 10, 5
- Riboflavin metabolism: 9, 6
- Citrate cycle (TCA cycle): 8, 8
- Valine, leucine and isoleucine biosynthesis: 8, 6
- Lysine biosynthesis: 8, 5
- Alanine, aspartate and glutamate metabolism: 8, 8
- Peptidoglycan biosynthesis: 7, 4
- Oxidative Phosphorylation: 7, 11
- One carbon pool by folate: 7, 4
- Inorganic Ion Transport and Metabolism: 7, 14
- Thiamine metabolism: 6, 6
- Amino sugar and nucleotide sugar metabolism: 6, 6
- Cofactor and Prosthetic Group Biosynthesis: 5, 6
- Glyoxylate and dicarboxylate metabolism: 5, 6
- Pentose phosphate pathway: 5, 5
- Vitamin B6 metabolism: 4, 4
- Pyruvate metabolism: 4, 3
- Streptomycin biosynthesis: 4, 0
- Valine, leucine and isoleucine degradation: 3, 1
- D-Alanine metabolism: 3, 2
- beta-Alanine metabolism: 3, 3
- Lysine degradation: 2, 1
- Phenylalanine metabolism: 2, 2
- Lipid A-core biosynthesis (E. coli K-12): 2, 4
- Transport, extracellular: 2, 1
- Taurine and hypotaurine metabolism: 2, 2
- Methane metabolism: 2, 2
- Carbon fixation in photosynthetic organisms: 2, 2
- Aminobenzoate degradation: 2, 3
- superpathway of chorismate metabolism: 2, 1
- Nitrogen metabolism: 2, 2
- Citric Acid Cycle: 2, 2
- Propanoate metabolism: 2, 2
- Fructose and mannose metabolism: 2, 2
- D-Glutamine and D-glutamate metabolism: 2, 2
- Glutathione metabolism: 2, 5
- long-chain fatty acid activation: 2, 1
- Glycerolipid metabolism: 2, 1
- S-adenosyl-L-methionine cycle I: 1, 1
- superpathway of (Kdo)2-lipid A biosynthesis: 1, 1
- (aminomethyl)phosphonate degradation: 1, 1
- Cysteine Metabolism: 1, 1
- Transport, Vacuolar: 1, 0
- Purine and Pyrimidine Biosynthesis: 1, 1
- superpathway of phospholipid biosynthesis I (bacteria): 1, 2
- Peptidoglycan Metabolism: 1, 1
- Pentose and glucuronate interconversions: 1, 1
- superoxide radicals degradation: 1, 2
- Galactose metabolism: 1, 1
- Oxidoreduction of electron transfer metabolites: 1, 13
- rubber biosynthesis: 1, 1
- ATP biosynthesis: 1, 5
- Biotin metabolism: 1, 1
- Butanoate metabolism: 1, 1
- aerobic respiration I (cytochrome c): 1, 2
- Selenocompound metabolism: 1, 1
- Central Metabolism: 1, 4
- Carbon fixation pathways in prokaryotes: 1, 2
- Styrene degradation: 1, 1
- Nucleotide Metabolism: 1, 1
- superpathway of histidine, purine, and pyrimidine biosynthesis: 1, 1
- Tryptophan metabolism: 1, 1
- Fatty acid activation: 1, 1
- Lipids: 1, 0
- Teichoic acid biosynthesis: 1, 0
- Channel-type facilitator: 1, 0
- L-leucine degradation I: 1, 0
- Fatty acid synthesis: 1, 0
- Threonine and Lysine Metabolism: 1, 0
- L-lysine biosynthesis I: 1, 0
- L-isoleucine degradation I: 1, 0
- Toluene degradation: 1, 0
- Valine, leucine, and isoleucine metabolism: 1, 0

Biomass reaction GramNegativeBiomass auto biomass: 35.5403 H2O + 40.1102 ATP + 0.00309647 NAD + 0.00309647 NADP + 0.00309647 CoA + 0.00309647 FAD + 0.00309647 Pyridoxal phosphate + 0.00309647 S-Adenosyl-L-methionine + 0.219088 L-Glutamate + 0.00309647 Heme + 0.00309647 Mn2+ + 0.50987 Glycine + 0.00309647 Zn2+ + 0.427934 L-Alanine + 0.135407 GTP + 0.285438 L-Lysine + 0.200831 L-Aspartate + 0.00309647 GSH + 0.00309647 Sulfate + 0.246697 L-Arginine + 0.0841036 CTP + 0.219088 L-Glutamine + 0.179456 L-Serine + 0.00309647 TPP + 0.00309647 Cu2+ + 0.127801 L-Methionine + 0.0908319 UTP + 0.00309647 Ca2+ + 0.0472019 L-Tryptophan + 0.154519 L-Phenylalanine + 0.120677 L-Tyrosine + 0.0761465 L-Cysteine + 0.00309647 Tetrahydrofolate + 0.00309647 Cl- + 0.375389 L-Leucine + 0.0226901 dATP + 0.00309647 Putrescine + 0.0792636 L-Histidine + 0.184355 L-Proline + 0.200831 L-Asparagine + 0.00309647 Co2+ + 0.352233 L-Valine + 0.211073 L-Threonine + 0.00309647 Calomide + 0.00309647 10-Formyltetrahydrofolate + 0.00309647 K+ + 0.00309647 Riboflavin + 0.00935808 dGTP + 0.00309647 Mg + 0.00309647 Spermidine + 0.241799 L-Isoleucine + 0.00309647 5-Methyltetrahydrofolate + 0.00935808 dCTP + 0.0226901 TTP + 0.00309647 Siroheme + 0.0250106 Bactoprenyl diphosphate + 0.00309647 Fe2+ + 0.00309647 fe3 + 0.00309647 ACP + 0.00309647 2-Demethylmenaquinone 8 + 0.0250106 core oligosaccharide lipid A + 0.00309647 Menaquinone 8 + 0.010648 phosphatidylethanolamine dioctadecanoyl + 0.010648 Phosphatidylglycerol dioctadecanoyl + 0.00309647 Ubiquinone-8 + 0.0250106 Peptidoglycan polymer (n subunits) + 0.010648 Diisoheptadecanoylphosphatidylethanolamine + 0.010648 Dianteisoheptadecanoylphosphatidylethanolamine + 0.010648 Diisoheptadecanoylphosphatidylglycerol + 0.010648 Dianteisoheptadecanoylphosphatidylglycerol + 0.010648 Stearoylcardiolipin (B. subtilis) + 0.010648 Isoheptadecanoylcardiolipin (B. subtilis) + 0.010648 Anteisoheptadecanoylcardiolipin (B. subtilis) + Protein biosynthesis + DNA replication + RNA transcription => 40 ADP + 39.9969 Phosphate + 0.484615 PPi + 40 H+ + 0.00309647 Dimethylbenzimidazole + 0.00309647 Cobinamide + Biomass + 0.00309647 apo-ACP + 0.0250106 Peptidoglycan polymer (n-1 subunits)